# Phosphatidylcholine Biosynthesis PC(22:2(13Z,16Z)/24:1(15Z)) (SMP0014881, PW015752)

Organism: Homo sapiens
Category: Metabolite Pathway / Metabolic

## Description
Phosphatidylcholines (PC) are a class of phospholipids that incorporate a phosphocholine headgroup into a diacylglycerol backbone. They are the most abundant phospholipid in eukaryotic cell membranes and has both structural and signalling roles. In eukaryotes, there exist two phosphatidylcholine biosynthesis pathways: the Kennedy pathway and the methylation pathway. The Kennedy pathway begins with the direct phosphorylation of free choline into phosphocholine followed by conversion into CDP-choline and subsequently phosphatidylcholine. It is the major synthesis route in animals. The methylation pathway involves the 3 successive methylations of phosphatidylethanolamine to form phosphatidylcholine. The first reaction of the Kennedy pathway involves the cytosol-localized enzyme choline/ethanolamine kinase catalyzing the conversion of choline into phosphocholine. Second, choline-phosphate cytidylyltransferase, localized to the endoplasmic reticulum membrane, catalyzes the conversion of phosphocholine to CDP-choline. Last, choline/ethanolaminephosphotransferase catalyzes phosphatidylcholine biosynthesis from CDP-choline. It requires either magnesium or manganese ions as cofactors. A parallel Kennedy pathway forms phosphatidylethanolamine from ethanolamine - the only difference being a different enzyme, ethanolamine-phosphate cytidylyltransferase, catalyzing the second step. Phosphatidylethanolamine is also synthesized from phosphatidylserine in the mitochondrial membrane by phosphatidylserine decarboxylase. Phosphatidylethanolamine funnels into the methylation pathway in which phosphatidylethanolamine N-methyltransferase (PEMT) then catalyzes three sequential N-methylation steps to convert phosphatidylethanolamine to phosphatidylcholine. PEMT uses S-adenosyl-L-methionine as a methyl donor.

## Proteins
Phosphatidylethanolamine N-methyltransferase (PEMT, Q9UBM1); Phosphatidylserine decarboxylase proenzyme (PISD, Q9UG56); Ethanolamine-phosphate cytidylyltransferase (PCYT2, Q99447); Choline/ethanolaminephosphotransferase 1 (CEPT1, Q9Y6K0); Choline kinase alpha (CHKA, P35790); Choline-phosphate cytidylyltransferase A (PCYT1A, P49585)

## Metabolites
Adenosine diphosphate; Adenosine triphosphate; CDP-Choline; CDP-Ethanolamine; Carbon dioxide; Choline; Cytidine monophosphate; Cytidine triphosphate; DG(22:2(13Z,16Z)/24:1(15Z)/0:0); Ethanolamine; Hydrogen Ion; O-Phosphoethanolamine; PC(22:2(13Z,16Z)/24:1(15Z)); PE(22:2(13Z,16Z)/24:1(15Z)); PE-NMe(22:2(13Z,16Z)/24:1(15Z)); PE-NMe2(22:2(13Z,16Z)/24:1(15Z)); PS(22:2(13Z,16Z)/24:1(15Z)); Phosphorylcholine; Pyrophosphate; S-Adenosylhomocysteine; S-Adenosylmethionine

## Reactions and transport
1. PS(22:2(13Z,16Z)/24:1(15Z)) => PE(22:2(13Z,16Z)/24:1(15Z)) + Carbon dioxide; catalysed by Phosphatidylserine decarboxylase proenzyme (PISD)
2. PE(22:2(13Z,16Z)/24:1(15Z)) + S-Adenosylmethionine => S-Adenosylhomocysteine + PE-NMe(22:2(13Z,16Z)/24:1(15Z)); catalysed by Phosphatidylethanolamine N-methyltransferase (PEMT)
3. PE-NMe(22:2(13Z,16Z)/24:1(15Z)) + S-Adenosylmethionine => S-Adenosylhomocysteine + PE-NMe2(22:2(13Z,16Z)/24:1(15Z)); catalysed by Phosphatidylethanolamine N-methyltransferase (PEMT); EC 2.1.1.71
4. PE-NMe2(22:2(13Z,16Z)/24:1(15Z)) + S-Adenosylmethionine => S-Adenosylhomocysteine + PC(22:2(13Z,16Z)/24:1(15Z)); catalysed by Phosphatidylethanolamine N-methyltransferase (PEMT); EC 2.1.1.71
5. Ethanolamine + Adenosine triphosphate => Adenosine diphosphate + Hydrogen Ion + O-Phosphoethanolamine; catalysed by Choline kinase alpha (CHKA); EC 2.7.1.82
6. Cytidine triphosphate + O-Phosphoethanolamine => CDP-Ethanolamine + Pyrophosphate; catalysed by Ethanolamine-phosphate cytidylyltransferase (PCYT2); EC 2.7.7.14
7. CDP-Ethanolamine + DG(22:2(13Z,16Z)/24:1(15Z)/0:0) => Cytidine monophosphate + PE(22:2(13Z,16Z)/24:1(15Z)); catalysed by Choline/ethanolaminephosphotransferase 1 (CEPT1)
8. Choline + Adenosine triphosphate => Adenosine diphosphate + Phosphorylcholine; catalysed by Choline kinase alpha (CHKA)
9. Cytidine triphosphate + Phosphorylcholine => CDP-Choline + Pyrophosphate; catalysed by Choline-phosphate cytidylyltransferase A (PCYT1A); EC 2.7.7.15
10. DG(22:2(13Z,16Z)/24:1(15Z)/0:0) + CDP-Choline => Cytidine monophosphate + PC(22:2(13Z,16Z)/24:1(15Z)) + Hydrogen Ion; catalysed by Choline/ethanolaminephosphotransferase 1 (CEPT1)

## References
PMID 19915674, PMID 22791820, PMID 10893425, PMID 24387990, PMID 24387991, PMID 7918629, PMID 9083101, PMID 14702039